306537.10 (emmamglass/PATHGENN): Cyanoamino acid metabolism
Organism: Corynebacterium jeikeium K411
3 reactions and 4 genes.
The model file names no subsystems; reactions are grouped by the subsystem or pathway that their identifiers have in BiGG, VMH, KEGG or MetaCyc, so a group may be only a fragment of its pathway.
The model names genes by KEGG entries, such as hpaz:K756_11830. These are probably homologs, not this organism's own genes.

reaction | equation | compartment | EC | gene rule | PMID
(5-Glutamyl)-peptide:amino-acid 5-glutamyltransferase | L-3-Cyanoalanine + L-Glutamate <=> gamma-Glutamyl-beta-cyanoalanine + H2O | cytosol | 2.3.2.2 | hpaz:K756_11830 | -
(R)-Prunasin beta-D-glucohydrolase | H2O + (R)-Prunasin <=> Mandelonitrile + ALPHA-D-GLUCOSE | cytosol | 3.2.1.118 | lxy:O159_27230 or mfol:DXT68_14260 or cjk:jk0930 | -
amygdalin beta-glucosidase | (R)-Prunasin + ALPHA-D-GLUCOSE <=> (R)-Amygdalin + H2O | cytosol | 3.2.1.117 | lxy:O159_27230 or mfol:DXT68_14260 or cjk:jk0930 | -

Genes: hpaz:K756_11830, lxy:O159_27230, mfol:DXT68_14260, cjk:jk0930